A KEGG organism pathway
Organism: Bacillus mycoides ATCC 6462 (Prokaryotes > Bacteria > Bacilli > Bacillus)
Projected from a reference pathway through KEGG orthologs, so not all of it need apply to this organism.

Interactions and regulation (reference wiring, genes placed by orthology)
  ptsI activates ptsH by phosphorylation.
  ptsH activates crr, nagE, BG05_5081 [scrA]/BG05_5145 [scrA], ptbA, the complex of treP + crr, the complex of celB/BG05_3581 [celB]/BG05_5110 [celB] + licB/BG05_3582 [celA] + BG05_5112 [celC]/BG05_835 [celC]/BG05_840 [celC], the complex of BG05_3086 [ulaA] + BG05_3085 [ulaB] and ptsG by phosphorylation.
  crr is linked to D-Glucose 6-phosphate (relation type not given).
  ptsG is linked to D-Glucose 6-phosphate (relation type not given).
  nagE is linked to N-Acetyl-D-glucosamine 6-phosphate (relation type not given).
  crr is linked to Maltose 6'-phosphate/D-Glucose 6-phosphate (relation type not given).
  ptbA is linked to Arbutin 6-phosphate/Salicin 6-phosphate (relation type not given).
  BG05_5081 [scrA]/BG05_5145 [scrA] is linked to Sucrose 6-phosphate (relation type not given).
  crr is linked to Arbutin 6-phosphate/Salicin 6-phosphate/6-Phospho-beta-D-glucosyl-(1,4)-D-glucose (relation type not given).
  crr is linked to N-Acetylmuramic acid 6-phosphate (relation type not given).
  The complex of treP + crr is linked to alpha,alpha'-Trehalose 6-phosphate (relation type not given).
  The complex of BG05_3086 [ulaA] + BG05_3085 [ulaB] is linked to L-Ascorbate 6-phosphate (relation type not given).
  The complex of celB/BG05_3581 [celB]/BG05_5110 [celB] + licB/BG05_3582 [celA] + BG05_5112 [celC]/BG05_835 [celC]/BG05_840 [celC] is linked to N,N'-Diacetylchitobiose 6'-phosphate/6-Phospho-beta-D-glucosyl-(1,4)-D-glucose (relation type not given).
  ptsH activates fruA by phosphorylation.
  D-Glucose is linked to crr (relation type not given).
  pfkB is linked to beta-D-Fructose 1,6-bisphosphate (relation type not given).
  N-Acetyl-D-glucosamine is linked to nagE (relation type not given).
  Maltose/D-Glucose is linked to crr (relation type not given).
  D-Glucose/D-Glucoside is linked to ptsG (relation type not given).
  Sucrose is linked to BG05_5081 [scrA]/BG05_5145 [scrA] (relation type not given).
  Arbutin/Salicin is linked to ptbA (relation type not given).
  Arbutin/Salicin/Cellobiose is linked to crr (relation type not given).
  alpha,alpha-Trehalose is linked to the complex of treP + crr (relation type not given).
  N-Acetylmuramate is linked to crr (relation type not given).
  Ascorbate is linked to the complex of BG05_3086 [ulaA] + BG05_3085 [ulaB] (relation type not given).
  Cellobiose/Chitobiose is linked to the complex of celB/BG05_3581 [celB]/BG05_5110 [celB] + licB/BG05_3582 [celA] + BG05_5112 [celC]/BG05_835 [celC]/BG05_840 [celC] (relation type not given).

Genes
  pfkB (BG05_2315): 1-phosphofructokinase [K00882; EC 2.7.1.56]
  ptbA (BG05_3510): PTS system, glucose subfamily, IIA component domain protein [K02757; EC 2.7.1.-]
  BG05_5112: PTS system, Lactose/Cellobiose specific IIA subunit [K02759; EC 2.7.1.196, 2.7.1.205]
  BG05_835: PTS system, Lactose/Cellobiose specific IIA subunit [K02759; EC 2.7.1.196, 2.7.1.205]
  BG05_840: PTS system, Lactose/Cellobiose specific IIA subunit [K02759; EC 2.7.1.196, 2.7.1.205]
  BG05_3582: PTS system, Lactose/Cellobiose specific IIB subunit [K02760; EC 2.7.1.196, 2.7.1.205]
  licB (BG05_5111): lichenan-specific phosphotransferase enzyme IIB component [K02760; EC 2.7.1.196, 2.7.1.205]
  licB (BG05_833): lichenan-specific phosphotransferase enzyme IIB component [K02760; EC 2.7.1.196, 2.7.1.205]
  licB (BG05_838): lichenan-specific phosphotransferase enzyme IIB component [K02760; EC 2.7.1.196, 2.7.1.205]
  BG05_3581: PTS system, lactose/cellobiose IIC component family protein [K02761]
  BG05_5110: PTS system, lactose/cellobiose IIC component family protein [K02761]
  celB (BG05_834): PTS system, cellobiose-specific IIC component [K02761]
  celB (BG05_839): PTS system, cellobiose-specific IIC component [K02761]
  fruA (BG05_2316): PTS system, fructose subfamily, IIA component domain protein [K02770; EC 2.7.1.202]
  crr (BG05_684): glucose-specific phosphotransferase enzyme IIA component [K02777; EC 2.7.1.-]
  ptsH (BG05_1973): phosphocarrier protein HPr [K02784]
  nagE (BG05_30): PTS system, N-acetylglucosamine-specific IIBC component [K02804; EC 2.7.1.193]
  BG05_5081: phosphotransferase system, EIIB family protein [K02810; EC 2.7.1.211]
  BG05_5145: PTS system, sucrose-specific IIBC component [K02810; EC 2.7.1.211]
  treP (BG05_5294): PTS system, trehalose-specific IIBC component [K02819; EC 2.7.1.201]
  BG05_3085: PTS system, Lactose/Cellobiose specific IIB subunit [K02822; EC 2.7.1.194]
  BG05_3086: PTS system sugar-specific permease component family protein [K03475]
  ptsI (BG05_1974): phosphoenolpyruvate-protein phosphotransferase [K08483; EC 2.7.3.9]
  BG05_94: PTS system, glucose-like IIB component domain protein [K20108; EC 2.7.1.208]
  ptsG (BG05_1972): PTS system glucose-specific EIICBA component [K20118; EC 2.7.1.199]

Name of this pathway: Phosphotransferase system (PTS) - Bacillus mycoides ATCC 6462
KEGG pathway bmyo02060
Class: Environmental Information Processing > Membrane transport
